Lactobacillus brevis strain G430 (Tjmoutinho/Lactobacillus): Fatty acid biosynthesis
Organism: Levilactobacillus brevis
18 reactions and 4 genes.
The model file names no subsystems; reactions are grouped by the subsystem or pathway that their identifiers have in BiGG, VMH, KEGG or MetaCyc, so a group may be only a fragment of its pathway.

- NADH + 2 H+ + (2E)-Dodecenoyl-[acp] → NAD + Dodecanoyl-ACP in the cytosol. Dodecanoyl-[acyl-carrier protein]:malonyl-CoA C-acyltransferase(decarboxylating, oxoacyl- and enoyl-reducing) (EC 1.3.1.9, 2.3.1.86), encoded by 1580_._129_._peg_._2323.
- Dodecanoyl-ACP + Malonyl-acyl-carrierprotein- → CO2 + 3-oxotetradecanoyl-acp + ACP in the cytosol. dodecanoyl-[acyl-carrier-protein]:malonyl-[acyl-carrier-protein] C-acyltransferase (decarboxylating) (EC 2.3.1.179, 2.3.1.180, 2.3.1.41), encoded by 1580_._129_._peg_._2329 and 1580_._129_._peg_._2333.
- CoA + H+ + hexadecanoyl-acp ⇌ Palmitoyl-CoA + ACP in the cytosol. [Acyl-carrier-protein] acetyltransferase, encoded by 1580_._129_._peg_._2331.
- H+ + Malonyl-CoA + ACP ⇌ CoA + Malonyl-acyl-carrierprotein- in the cytosol. Malonyl-CoA:[acyl-carrier-protein] S-malonyltransferase (EC 2.3.1.39, 2.3.1.85, 2.3.1.86), encoded by 1580_._129_._peg_._2331.
- Butyryl-ACP + Malonyl-acyl-carrierprotein- → CO2 + 3-Oxohexanoyl-[acp] + ACP in the cytosol. butyryl-[acyl-carrier protein]:malonyl-[acyl-carrier-protein] C-acyltransferase (decarboxylating) (EC 2.3.1.179, 2.3.1.180, 2.3.1.41), encoded by 1580_._129_._peg_._2329 and 1580_._129_._peg_._2333.
- Acetyl-CoA + ACP ⇌ CoA + Acetyl-ACP in the cytosol. acetyl-CoA:[acyl-carrier-protein] S-acetyltransferase (EC 2.3.1.179, 2.3.1.180, 2.3.1.38), encoded by 1580_._129_._peg_._2329 and 1580_._129_._peg_._2333.
- Malonyl-acyl-carrierprotein- + Acetyl-ACP → CO2 + Acetoacetyl-ACP + ACP in the cytosol. Acyl-[acyl-carrier-protein]:malonyl-[acyl-carrier-protein] C-acyltransferase (decarboxylating) (EC 2.3.1.179, 2.3.1.180, 2.3.1.41), encoded by 1580_._129_._peg_._2329 and 1580_._129_._peg_._2333.
- H+ + Hexanoyl-ACP + Malonyl-acyl-carrierprotein- → CO2 + 3-oxooctanoyl-acp + ACP in the cytosol. hexanoyl-[acyl-carrier protein]:malonyl-[acyl-carrier-protein] C-acyltransferase (decarboxylating) (EC 2.3.1.179, 2.3.1.180, 2.3.1.41), encoded by 1580_._129_._peg_._2329 and 1580_._129_._peg_._2333.
- Decanoyl-ACP + Malonyl-acyl-carrierprotein- → CO2 + 3-oxododecanoyl-acp + ACP in the cytosol. Decanoyl-[acyl-carrier protein]:malonyl-[acyl-carrier-protein] C-acyltransferase (decarboxylating) (EC 2.3.1.179, 2.3.1.180, 2.3.1.41), encoded by 1580_._129_._peg_._2329 and 1580_._129_._peg_._2333.
- Myristoyl-ACP + Malonyl-acyl-carrierprotein- → CO2 + 3-oxohexadecanoyl-acp + ACP in the cytosol. Tetradecanoyl-[acyl-carrier protein]:malonyl-[acyl-carrier-protein] C-acyltransferase (decarboxylating) (EC 2.3.1.179, 2.3.1.180, 2.3.1.41), encoded by 1580_._129_._peg_._2329 and 1580_._129_._peg_._2333.
- Octanoyl-ACP + Malonyl-acyl-carrierprotein- → CO2 + 3-oxodecanoyl-acp + ACP in the cytosol. Octanoyl-[acyl-carrier protein]:malonyl-[acyl-carrier-protein] C-acyltransferase (decarboxylating) (EC 2.3.1.179, 2.3.1.180, 2.3.1.41), encoded by 1580_._129_._peg_._2329 and 1580_._129_._peg_._2333.
- NADH + 2 H+ + (2E)-Decenoyl-[acp] → NAD + Decanoyl-ACP in the cytosol. Decanoyl-[acyl-carrier protein]:malonyl-CoA C-acyltransferase(decarboxylating, oxoacyl- and enoyl-reducing) (EC 1.3.1.9, 2.3.1.86), encoded by 1580_._129_._peg_._2323.
- NADH + 2 H+ + But-2-enoyl-[acyl-carrier protein] → NAD + Butyryl-ACP in the cytosol. Butyryl-[acyl-carrier protein]:malonyl-CoA C-acyltransferase(decarboxylating, oxoacyl- and enoyl-reducing) (EC 1.3.1.9, 2.3.1.86), encoded by 1580_._129_._peg_._2323.
- NADH + H+ + (2E)-Octadecenoyl-[acp] ⇌ NAD + Stearoyl-[acyl-carrier protein] in the cytosol. rxn07579 (EC 1.3.1.-, 1.3.1.9), encoded by 1580_._129_._peg_._2323.
- NADH + H+ + (2E)-Octenoyl-[acp] → NAD + Octanoyl-ACP in the cytosol. Octanoyl-[acyl-carrier protein]:malonyl-CoA C-acyltransferase(decarboxylating, oxoacyl- and enoyl-reducing) (EC 1.3.1.9, 2.3.1.86), encoded by 1580_._129_._peg_._2323.
- NADH + H+ + (2E)-Hexadecenoyl-[acp] → NAD + hexadecanoyl-acp in the cytosol. Hexadecanoyl-[acyl-carrier protein]:malonyl-CoA C-acyltransferase(decarboxylating, oxoacyl- and enoyl-reducing) (EC 1.3.1.9, 2.3.1.86), encoded by 1580_._129_._peg_._2323.
- NADH + 2 H+ + (2E)-Tetradecenoyl-[acp] → NAD + Myristoyl-ACP in the cytosol. Tetradecanoyl-[acyl-carrier protein]:malonyl-CoA C-acyltransferase(decarboxylating, oxoacyl- and enoyl-reducing) (EC 1.3.1.9, 2.3.1.86), encoded by 1580_._129_._peg_._2323.
- NADH + H+ + (2E)-Hexenoyl-[acp] → NAD + Hexanoyl-ACP in the cytosol. Hexanoyl-[acyl-carrier protein]:malonyl-CoA C-acyltransferase(decarboxylating, oxoacyl- and enoyl-reducing) (EC 1.3.1.9, 2.3.1.86), encoded by 1580_._129_._peg_._2323.